# beta-Lactam resistance - Caldicellulosiruptor acetigenus I77R1B
KEGG pathway cki01501
Organism: Caldicellulosiruptor acetigenus I77R1B (Prokaryotes > Bacteria > other Bacillota > Caldicellulosiruptor)
The steps and any description are KEGG's general ones. This genome's genes are matched to them by orthology.
Class: Human Diseases > Drug resistance: antimicrobial

Interactions and regulation (reference wiring, genes placed by orthology):
Key: -> activation, -| inhibition, => induced expression, =| repressed expression, --- binding, -+- dissociation, ..> indirect effect, -/- lost interaction, ... state change.
beta-Lactam antibiotics -| Calkr_2521 [mrcA]; Calkr_1289 [mrdA]
beta-Lactam antibiotics -> Calkr_0787 [oppA] group (Calkr_0787 [oppA], Calkr_0783 [oppB], Calkr_0784 [oppC], Calkr_0785 [oppD], Calkr_0786 [oppF]) (indirect effect)
beta-Lactam antibiotics -> Calkr_0469 [blaR1]/Calkr_1343 [blaR1]
Calkr_0469 [blaR1]/Calkr_1343 [blaR1] -| Calkr_0468 [blaI]/Calkr_1342 [blaI]

Genes:
Calkr_0787: extracellular solute-binding protein family 5 [K15580]
Calkr_0783: binding-protein-dependent transport systems inner membrane component [K15581]
Calkr_0784: binding-protein-dependent transport systems inner membrane component [K15582]
Calkr_0785: oligopeptide/dipeptide ABC transporter, ATPase subunit [K15583]
Calkr_0786: oligopeptide/dipeptide ABC transporter, ATPase subunit [K10823]
Calkr_0469: peptidase M56 BlaR1 [K02172]
Calkr_1343: peptidase M56 BlaR1 [K02172]
Calkr_0468: transcriptional repressor, CopY family [K02171]
Calkr_1342: transcriptional repressor, CopY family [K02171]
Calkr_2521: penicillin-binding protein, 1A family [K05366; EC 2.4.99.28, 3.4.16.4]
Calkr_1289: penicillin-binding protein 2 [K05515; EC 3.4.16.4]
